One subsystem of Path2Models BMID000000140989, a genome-scale metabolic model of Salmonella bongori (strain ATCC 43975 / DSM 13772 / NCTC 12419): 33 reactions and 58 genes.
The model assigns no subsystems; reactions are grouped by the KEGG pathway of their KEGG reaction, so a group may be only a fragment of its pathway. Arrows are two-way because the pipeline did not curate directions.

1. isocitrate hydro-lyase (cis-aconitate-forming), EC 4.2.1.3
   H2O + cis-aconitate(3-) <-> isocitrate(3-)  (intracellular)
   Genes: acnB [SBG_0153] or SBG_RS03515 [SBG_0670] or acnA [SBG_1575]
   KEGG R01900

2. isocitrate glyoxylate-lyase (succinate-forming), EC 4.1.3.1
   isocitrate(3-) <-> succinate(2-) + glyoxylate  (intracellular)
   Genes: aceA [SBG_3654]
   KEGG R00479

3. acetyl-CoA:glyoxylate C-acetyltransferase (thioester-hydrolysing, carboxymethyl-forming), EC 2.3.3.9, 4.1.3.2
   H2O + acetyl-CoA(4-) + glyoxylate <-> H(+) + CoA + (S)-malate  (intracellular)
   Genes: aceB [SBG_3653] or MetaCyc_GJAH_3701_MONOMER
   KEGG R00472

4. (S)-malate:NAD+ oxidoreductase, EC 1.1.1.299, 1.1.1.37, 1.1.1.38
   H(+) + NADH(2-) + oxaloacetate <-> NAD(+) + (S)-malate  (intracellular)
   Genes: mdh [SBG_2978]
   KEGG R00342

5. D-Glycerate:NAD+ 2-oxidoreductase, EC 1.1.1.26, 1.1.1.29, 1.1.1.79, 1.1.1.81
   H(+) + NADH(2-) + 3-hydroxypyruvate <-> D-glycerate + NAD(+)  (intracellular)
   Genes: ghrA [SBG_0973]
   KEGG R01388

6. ATP:(R)-glycerate 3-phosphotransferase, EC 2.7.1.31
   H(+) + 3-phospho-D-glycerate + ADP <-> D-glycerate + ATP  (intracellular)
   Genes: SBG_RS11690 [SBG_2272] or SBG_RS13255 [SBG_2575] or garK [SBG_2883]
   KEGG R01514

7. D-Glycerate:NADP+ 2-oxidoreductase, EC 1.1.1.79, 1.1.1.81, 1.1.1.92
   H(+) + 3-hydroxypyruvate + NADPH <-> D-glycerate + NADP(+)  (intracellular)
   Genes: ghrA [SBG_0973]
   KEGG R01392

8. (R)-Glycerate:NAD+ oxidoreductase, EC 1.1.1.-, 1.1.1.60
   H(+) + NADH(2-) + 2-hydroxy-3-oxopropanoate <-> D-glycerate + NAD(+)  (intracellular)
   Genes: garR [SBG_2884]
   KEGG R01745

9. (R)-Glycerate:NADP+ oxidoreductase, EC 1.1.1.60
   H(+) + 2-hydroxy-3-oxopropanoate + NADPH <-> D-glycerate + NADP(+)  (intracellular)
   Genes: garR [SBG_2884] or MetaCyc_GJAH_2903_MONOMER
   KEGG R01747

10. glycolate:NADP+ oxidoreductase, EC 1.1.1.26, 1.1.1.79
   H(+) + NADPH + glyoxylate <-> glycolate + NADP(+)  (intracellular)
   Genes: ghrA [SBG_0973]
   KEGG R00465

11. 2-Phosphoglycolate phosphohydrolase, EC 3.1.3.18
   H2O + 2-phosphonatoglycolate(3-) <-> glycolate + phosphate  (intracellular)
   Genes: gph [SBG_3089] or MetaCyc_GJAH_3115_MONOMER
   KEGG R01334

12. Glycolate:oxygen 2-oxidoreductase, EC 1.1.3.-, 1.1.3.15
   hydrogen peroxide + glyoxylate <-> glycolate + dioxygen  (intracellular)
   Genes: ghrA [SBG_0973] or MetaCyc_GJAH_1466_MONOMER
   KEGG R00475

13. Glycolate:NAD+ oxidoreductase, EC 1.1.1.26, 1.1.1.29, 1.1.1.79
   H(+) + NADH(2-) + glyoxylate <-> glycolate + NAD(+)  (intracellular)
   Genes: ghrA [SBG_0973]
   KEGG R00717

14. glycolate:acceptor 2-oxidoreductase, EC 1.1.99.14
   AH2 + glyoxylate <-> glycolate + an oxidized electron acceptor  (intracellular)
   Genes: ghrA [SBG_0973] or MetaCyc_GJAH_1466_MONOMER
   KEGG R00476

15. Formate:NAD+ oxidoreductase, EC 1.2.1.2
   formate + NAD(+) <-> NADH(2-) + CO(2)  (intracellular)
   Genes: fdnI [SBG_1388] or fdnH [SBG_1389] or fdoI [SBG_3548] or fdxH [SBG_3549] or fdnG [SBG_3550] or fdhF [SBG_3723] or MetaCyc_GJAH_2485_MONOMER or MetaCyc_GJAH_2489_MONOMER
   KEGG R00519

16. glycine synthase, EC 1.4.4.2, 1.8.1.4, 2.1.2.10
   glycine + (6S)-5,6,7,8-tetrahydrofolate + NAD(+) <-> NADH(2-) + CO(2) + NH4(+) + (6R)-5,10-methylenetetrahydrofolate  (intracellular)
   Genes: gcvH [SBG_2647] or gcvT [SBG_2648] or MetaCyc_GJAH_2662_MONOMER
   KEGG R01221

17. 5,10-Methylenetetrahydrofolate:glycine hydroxymethyltransferase, EC 2.1.2.1
   (6R)-5,10-methylenetetrahydrofolate + H2O + glycine <-> L-serine + (6S)-5,6,7,8-tetrahydrofolate  (intracellular)
   Genes: glyA [SBG_2329] or gcvT [SBG_2648] or MetaCyc_GJAH_2340_MONOMER
   KEGG R00945

18. L-Serine:glyoxylate aminotransferase, EC 2.6.1.45
   L-serine + glyoxylate <-> glycine + 3-hydroxypyruvate  (intracellular)
   Genes: glyA [SBG_2329]
   KEGG R00588

19. hydroxypyruvate aldose-ketose-isomerase, EC 5.3.1.22
   3-hydroxypyruvate <-> 2-hydroxy-3-oxopropanoate  (intracellular)
   Genes: SBG_RS13035 [SBG_2529] or MetaCyc_GJAH_2544_MONOMER
   KEGG R01394

20. 10-Formyltetrahydrofolate amidohydrolase, EC 3.5.1.10
   H2O + 10-formyltetrahydrofolate(2-) <-> H(+) + formate + (6S)-5,6,7,8-tetrahydrofolate  (intracellular)
   Genes: purU [SBG_1617] or MetaCyc_GJAH_1626_MONOMER
   KEGG R00944

21. N-Formyl-L-glutamate amidohydrolase, EC 3.5.1.68
   formate + L-glutamate <-> N-formyl-L-glutamate(2-) + H2O  (intracellular)
   KEGG R00525

22. N-Formyl-L-methionine amidohydrolase, EC 3.5.1.31
   H2O + N-formyl-L-methioninate <-> formate + L-methionine zwitterion  (intracellular)
   Genes: MetaCyc_GJAH_3044_MONOMER
   KEGG R00653

23. L-Glutamate:ammonia ligase (ADP-forming), EC 6.3.1.2
   H(+) + L-glutamine zwitterion + ADP + phosphate <-> NH4(+) + ATP + L-glutamate  (intracellular)
   Genes: glnA [SBG_3531] or glsB [SBG_1351] or MetaCyc_GJAH_3568_MONOMER
   KEGG R00253

24. L-glutamate:ferredoxin oxidoreductase (transaminating), EC 1.4.7.1
   2 H(+) + 2 reduced ferredoxin + 2-oxoglutarate + L-glutamine zwitterion <-> 2 oxidized ferredoxin + 2 L-glutamate  (intracellular)
   Genes: MetaCyc_GJAH_2982_MONOMER
   KEGG R00021

25. hydrogen-peroxide:hydrogen-peroxide oxidoreductase, EC 1.11.1.21, 1.11.1.6
   2 H2O + dioxygen <-> 2 hydrogen peroxide  (intracellular)
   Genes: katE [SBG_1172] or MetaCyc_GJAH_3640_MONOMER or MetaCyc_GJAH_1191_MONOMER
   KEGG R00009

26. D-Ribulose 1,5-bisphosphate oxygenase, EC 4.1.1.-, 4.1.1.39
   2 H(+) + 3-phospho-D-glycerate + 2-phosphonatoglycolate(3-) <-> D-ribulose 1,5-bisphosphate(4-) + dioxygen  (intracellular)
   Genes: SBG_RS18235 [SBG_3500]
   KEGG R03140

27. 4-hydroxy-2-oxoglutarate glyoxylate-lyase (pyruvate-forming), EC 4.1.1.3, 4.1.2.14, 4.1.3.16
   pyruvate + glyoxylate <-> 4-hydroxy-2-oxoglutarate(2-)  (intracellular)
   Genes: kdgA [SBG_1721] or MetaCyc_GJAH_1731_MONOMER
   KEGG R00470

28. citrate hydro-lyase (cis-aconitate-forming), EC 4.2.1.3, 4.2.1.4
   H2O + cis-aconitate(3-) <-> citrate  (intracellular)
   Genes: acnB [SBG_0153] or SBG_RS03515 [SBG_0670] or acnA [SBG_1575] or MetaCyc_GJAH_152_MONOMER or MetaCyc_GJAH_684_MONOMER or MetaCyc_GJAH_1585_MONOMER
   KEGG R01325

29. acetyl-CoA:oxaloacetate C-acetyltransferase (thioester-hydrolysing), EC 2.3.3.1, 2.3.3.3, 4.1.3.7
   H2O + acetyl-CoA(4-) + oxaloacetate <-> H(+) + CoA + citrate  (intracellular)
   Genes: SBG_RS03255 [SBG_0624] or citF [SBG_0529] or citE [SBG_0530] or citD [SBG_0531] or MetaCyc_GJAH_634_MONOMER
   KEGG R00351

30. Acetyl-CoA:acetyl-CoA C-acetyltransferase, EC 2.3.1.16, 2.3.1.9
   CoA + acetoacetyl-CoA(4-) <-> 2 acetyl-CoA(4-)  (intracellular)
   Genes: SBG_RS13525 [SBG_2624]
   KEGG R00238

31. (R)-Methylmalonyl-CoA CoA-carbonylmutase, EC 5.4.99.2
   succinyl-CoA(5-) <-> (R)-methylmalonyl-CoA(5-)  (intracellular)
   Genes: scpA [SBG_2658]
   KEGG R00833

32. (R,R)-tartrate hydro-lyase (oxaloacetate-forming), EC 4.2.1.32, 4.2.1.81
   H2O + oxaloacetate <-> L-tartrate  (intracellular)
   Genes: ttdA [SBG_2799] or ttdB [SBG_2800] or MetaCyc_GJAH_2815_MONOMER or MetaCyc_GJAH_2816_MONOMER
   KEGG R00339

33. (3R)-3-Hydroxybutanoyl-CoA hydro-lyase, EC 1.1.1.36, 4.2.1.55
   H2O + crotonoyl-CoA(4-) <-> (R)-3-hydroxybutanoyl-CoA(4-)  (intracellular)
   KEGG R03027

Subsystem: Glyoxylate and dicarboxylate metabolism